One subsystem of UTI89 (PaulineGHG/aucomana), a genome-scale metabolic model of an organism or community that the file does not name: 3 reactions and 8 genes.

1. D-deoxyribose 1,5-phosphomutase
   2-deoxy-α-D-ribose 1-phosphate ⇌ 2-deoxy-D-ribose 5-phosphate  (cytosol)
   Genes: (UTI89_C5154) or (UTI89_C3878)

2. deoxyribose-phosphate aldolase
   2-deoxy-D-ribose 5-phosphate ⇌ acetaldehyde + D-glyceraldehyde 3-phosphate  (cytosol)
   Genes: (UTI89_C4464) or (UTI89_C5152) or (UTI89_C5153)

3. hypothetical protein
   acetaldehyde + CoA + NAD+ ⇌ acetyl-CoA + NADH + H+  (cytosol)
   Genes: (UTI89_C2779) or (UTI89_C1438 and UTI89_C4967)

Genes: UTI89_C2779, UTI89_C1438, UTI89_C4967, UTI89_C5154, UTI89_C3878, UTI89_C4464, UTI89_C5152, UTI89_C5153

Subsystem: 2'-deoxy-alpha-D-ribose 1-phosphate degradation